One subsystem of AGORA2 Salmonella enterica subsp enterica serovar Agona str 71 E 05, a genome-scale metabolic model of Salmonella enterica subsp enterica serovar Agona str 71 E 05, version 2.01: 6 reactions and 14 genes.

- D-Glucose 1-phosphate + GTP + H+ → GDP-glucose + Diphosphate in the cytosol. GTP:alpha-D-glucose-1-phosphate guanylyltransferase, encoded by WP_000011576.1 or SA71_RS14850.
- CDP-3,6-dideoxy-D-glucose ⇌ CDP-3,6-dideoxy-D-mannose in the cytosol. CDP-3,6-dideoxy-D-glucose 2-epimerase, encoded by SA71_RS19050.
- ADP + D-Glucose 1-phosphate + H+ ⇌ ADP alpha-D-glucoside(2-) + phosphate in the cytosol. ADP:glucose-1-phosphate adenylyltransferase, encoded by WP_001092256.1.
- dTTP + D-Glucose 1-phosphate + H+ → dTDP-glucose(2-) + Diphosphate in the cytosol. Glucose-1-Phosphate Thymidylyltransferase (EC 2.7.7.24), encoded by SA71_RS17000 or WP_000857531.1 or SA71_RS19065 or WP_000676080.1.
- dTDP-glucose(2-) → dTDP-4-dehydro-6-deoxy-alpha-D-glucose(2-) + H2O in the cytosol. DTDPglucose 4, 6-Dehydratase (EC 4.2.1.46), encoded by SA71_RS17010 or SA71_RS19060 or WP_000697849.1 or WP_000822143.1.
- ATP + alpha-D-Ribose 5-phosphate ⇌ ADP + H+ + D-Ribose 1,5-bisphosphate in the cytosol. ATP:D-ribose-5-phosphate 1-phosphotransferase, encoded by WP_000068097.1 or SA71_RS12435.

Subsystem: Nucleotide sugar metabolism